A KEGG organism pathway
Organism: Chlorobaculum parvum (Prokaryotes > Bacteria > Chlorobiota > Chlorobaculum)
Projected from a reference pathway through KEGG orthologs, so not all of it need apply to this organism.

## Reactions
* Nitrogen => Ammonia. 16 ATP + Nitrogen + 8 Reduced ferredoxin + 8 H+ + 16 H2O <=> 16 Orthophosphate + 16 ADP + 8 Oxidized ferredoxin + 2 Ammonia + Hydrogen (R05185, EC 1.18.6.1). Catalysed by nitrogenase molybdenum-iron protein alpha chain: Cpar_1622; nitrogenase iron protein NifH: Cpar_1619; nitrogenase molybdenum-iron protein beta chain: Cpar_1623.

This pathway is Nitrogen cycle - Chlorobaculum parvum.
KEGG pathway cpc01310
Class: Pathway map

## Modules complete in this genome
* Nitrogen fixation, nitrogen => ammonia (M00175)
